# Amino sugar and nucleotide sugar metabolism - Rickettsia amblyommatis GAT-30V
KEGG pathway ram00520
Organism: Rickettsia amblyommatis GAT-30V (Prokaryotes > Bacteria > Alphaproteobacteria > Rickettsia)
The steps and any description are KEGG's general ones. This genome's genes are matched to them by orthology.
Class: Metabolism > Glycan biosynthesis and metabolism

## Reactions
  UDP-N-acetyl-alpha-D-glucosamine => UDP-N-acetyl-3-(1-carboxyvinyl)-D-glucosamine. Phosphoenolpyruvate + UDP-N-acetyl-alpha-D-glucosamine <=> UDP-N-acetyl-3-(1-carboxyvinyl)-D-glucosamine + Orthophosphate (R00660, EC 2.5.1.7). Catalysed by UDP-N-acetylglucosamine 1-carboxyvinyltransferase: MCE_04725.
  UDP-N-acetyl-3-(1-carboxyvinyl)-D-glucosamine => UDP-N-acetylmuramate. UDP-N-acetylmuramate + NAD+ <=> UDP-N-acetyl-3-(1-carboxyvinyl)-D-glucosamine + NADH + H+ (R03191, EC 1.3.1.98). Catalysed by UDP-N-acetylmuramate dehydrogenase: murB (MCE_02365).
  UDP-N-acetyl-3-(1-carboxyvinyl)-D-glucosamine => UDP-N-acetylmuramate. UDP-N-acetylmuramate + NADP+ <=> UDP-N-acetyl-3-(1-carboxyvinyl)-D-glucosamine + NADPH + H+ (R03192, EC 1.3.1.98). Catalysed by UDP-N-acetylmuramate dehydrogenase: murB.
  UDP-glucose => UDP-glucuronate. UDP-glucose + H2O + 2 NAD+ <=> UDP-glucuronate + 2 NADH + 2 H+ (R00286, EC 1.1.1.22). Catalysed by UDPglucose 6-dehydrogenase: MCE_07645.
  D-Mannose 6-phosphate <=> D-Mannose 1-phosphate (R01818, EC 5.4.2.8). Catalysed by phosphomannomutase: MCE_04205.
  UDP-glucose <=> UDP-alpha-D-galactose (R00291, EC 5.1.3.2). Catalysed by UDP-glucose 4-epimerase: MCE_03120.
